Arginine and proline metabolism in an organism or community that the file does not name
Subsystem of MEint2729_SEED_model (celawson87/reverseEcology), a genome-scale metabolic model of an organism or community that the file does not name. It holds 13 reactions and 9 genes.
The model file names no subsystems; reactions are grouped by the subsystem or pathway that their identifiers have in BiGG, VMH, KEGG or MetaCyc, so a group may be only a fragment of its pathway.

reaction | equation | compartment | EC | gene rule | PMID
L-Proline:NAD+ 5-oxidoreductase | L-Proline + NAD <-> H+ + NADH + 1-Pyrroline-5-carboxylate | cytosol_0 | 1.5.1.2 | kb|g.261676.CDS.446 | -
L-Proline:NADP+ 5-oxidoreductase | NADP + L-Proline <-> H+ + 1-Pyrroline-5-carboxylate + NADPH | cytosol_0 | 1.5.1.2 | kb|g.261676.CDS.446 | -
N2-Acetyl-L-ornithine:2-oxoglutarate aminotransferase | 2-Oxoglutarate + N-Acetylornithine <-> 2-Acetamido-5-oxopentanoate + L-Glutamate | cytosol_0 | 2.6.1.11 | kb|g.261676.CDS.776 | -
ATP:L-glutamate 5-phosphotransferase | H+ + ATP + L-Glutamate <-> L-Glutamyl 5-phosphate + ADP | cytosol_0 | 2.7.2.11 | kb|g.261676.CDS.915 | -
Acetyl-CoA:L-glutamate N-acetyltransferase | L-Glutamate + Acetyl-CoA -> H+ + N-Acetyl-L-glutamate + CoA | cytosol_0 | 2.3.1.1 | kb|g.261676.CDS.139 | -
N2-Acetyl-L-ornithine:L-glutamate N-acetyltransferase | L-Glutamate + N-Acetylornithine <-> Ornithine + N-Acetyl-L-glutamate | cytosol_0 | 2.3.1.35 | kb|g.261676.CDS.139 | -
Carbamoyl-phosphate:L-ornithine carbamoyltransferase | Ornithine + Carbamoylphosphate -> 2 H+ + Phosphate + Citrulline | cytosol_0 | 2.1.3.3 | kb|g.261676.CDS.775 | -
ATP:N-acetyl-L-glutamate 5-phosphotransferase | H+ + ATP + N-Acetyl-L-glutamate <-> n-acetylglutamyl-phosphate + ADP | cytosol_0 | 2.7.2.8 | kb|g.261676.CDS.777 | -
N-Acetyl-L-glutamate-5-semialdehyde:NADP+ 5-oxidoreductase | n-acetylglutamyl-phosphate + NADPH -> NADP + 2-Acetamido-5-oxopentanoate + Phosphate | cytosol_0 | 1.2.1.38 | kb|g.261676.CDS.778 | -
4-Guanidinobutanamide amidohydrolase | H2O + 4-Guanidinobutanamide -> 4-Guanidinobutanoate + NH3 | cytosol_0 | 3.5.1.4 | kb|g.261676.CDS.398 | -
4-Aminobutyraldehyde:NAD+ oxidoreductase | 4-Aminobutanal + NADP + H2O -> 2 H+ + GABA + NADPH | cytosol_0 | 1.2.1.3 | kb|g.261676.CDS.1517 | -
4-aminobutanal:NAD+ 1-oxidoreductase | 4-Aminobutanal + H2O + NAD -> 2 H+ + NADH + GABA | cytosol_0 | 1.2.1.3 | kb|g.261676.CDS.1517 | -
L-glutamate 5-semialdehyde dehydratase (spontaneous) | L-Glutamate5-semialdehyde -> H+ + H2O + 1-Pyrroline-5-carboxylate | cytosol_0 | - | unknown gene | -